Glycosphingolipid biosynthesis-ganglio series in Homo sapiens
Subsystem of blankName (saracardoso/Metabolic_Models), a genome-scale metabolic model of Homo sapiens. It holds 32 reactions and 24 genes.

1. MAR00815, EC 2.4.1.92
   LacCer pool + UDP-N-acetyl-D-galactosamine => GA2 + H+ + UDP  (cytosol)
   Genes: B4GALNT1

2. MAR00816, EC 2.4.1.62
   GA2 + UDP-galactose => GA1 + H+ + UDP  (cytosol)
   Genes: B3GALT4

3. MAR00817, EC 2.4.99.4
   CMP-N-acetylneuraminate + GA1 => CMP + GM1b + H+  (cytosol)
   Genes: ST3GAL1 or ST3GAL4 or ST3GAL2 Closed in the default model.

4. MAR00822, EC 2.4.99.-
   CMP-N-acetylneuraminate + GM1b => CMP + GD1c + H+  (cytosol)
   Genes: ST8SIA5 Closed in the default model.

5. MAR00823, EC 2.4.99.-, 2.4.99.7
   CMP-N-acetylneuraminate + GM1b => CMP + GD1a + H+  (cytosol)
   Genes: ST6GALNAC5 or ST6GALNAC4 or ST6GALNAC6 or ST6GALNAC3 Closed in the default model.

6. MAR00838, EC 3.2.1.18
   GD1a + H2O => GM1 + N-acetylneuraminate  (cytosol)
   Genes: NEU2 or NEU3 or NEU4 or NEU1 Closed in the default model.

7. MAR00830, EC 3.2.1.23
   GM1 + H2O => galactose + GM2  (cytosol)
   Genes: LCT and GLB1L and GLB1 and TMPPE Closed in the default model.

8. MAR00828, EC 3.2.1.52
   GM2 + H2O => GM3 + N-acetylgalactosamine  (cytosol)
   Genes: HEXB or HEXD or HEXA

9. MAR00825, EC 3.2.1.18
   GM3 + H2O => LacCer pool + N-acetylneuraminate  (cytosol)
   Genes: NEU2 or NEU3 or NEU4 or NEU1

10. MAR00824, EC 2.4.99.9
   CMP-N-acetylneuraminate + LacCer pool => CMP + GM3 + H+  (cytosol)
   Genes: ST3GAL5

11. MAR00827, EC 2.4.1.92
   GM3 + UDP-N-acetyl-D-galactosamine => GM2 + H+ + UDP  (cytosol)
   Genes: B4GALNT1

12. MAR00829, EC 2.4.1.62
   GM2 + UDP-galactose => GM1 + H+ + UDP  (cytosol)
   Genes: B3GALT4 Closed in the default model.

13. MAR00837, EC 2.4.99.4
   CMP-N-acetylneuraminate + GM1 => CMP + GD1a + H+  (cytosol)
   Genes: ST3GAL1 or ST3GAL4 or ST3GAL2 Closed in the default model.

14. MAR00839, EC 2.4.99.-
   CMP-N-acetylneuraminate + GD1a => CMP + GT1a + H+  (cytosol)
   Genes: ST8SIA5 Closed in the default model.

15. MAR00854, EC 2.4.99.8
   CMP-N-acetylneuraminate + GT1a => CMP + GQ1b + H+  (cytosol)
   Genes: ST8SIA1 Closed in the default model.

16. MAR00847, EC 3.2.1.18
   GQ1b + H2O => GT1b + N-acetylneuraminate  (cytosol)
   Genes: NEU2 or NEU3 or NEU4 or NEU1

17. MAR00845, EC 3.2.1.18
   GT1b + H2O => GD1b + N-acetylneuraminate  (cytosol)
   Genes: NEU2 or NEU3 or NEU4 or NEU1 Closed in the default model.

18. MAR00844, EC 2.4.99.4
   CMP-N-acetylneuraminate + GD1b => CMP + GT1b + H+  (cytosol)
   Genes: ST3GAL1 or ST3GAL4 or ST3GAL2 Closed in the default model.

19. MAR00846, EC 2.4.99.-
   CMP-N-acetylneuraminate + GT1b => CMP + GQ1b + H+  (cytosol)
   Genes: ST8SIA5 Closed in the default model.

20. MAR00848, EC 2.4.99.-
   CMP-N-acetylneuraminate + GT1b => CMP + GQ1balpha + H+  (cytosol)
   Genes: ST6GALNAC6

21. MAR00853, EC 2.4.99.8
   CMP-N-acetylneuraminate + GD1a => CMP + GT1b + H+  (cytosol)
   Genes: ST8SIA1 Closed in the default model.

22. MAR00852, EC 2.4.99.8
   CMP-N-acetylneuraminate + GM1 => CMP + GD1b + H+  (cytosol)
   Genes: ST8SIA1

23. MAR00850, EC 3.2.1.18
   GM2 + H2O => GA2 + N-acetylneuraminate  (cytosol)
   Genes: NEU2 or NEU3 or NEU4 or NEU1 Closed in the default model.

24. MAR00821, EC 3.2.1.52
   GA2 + H2O => LacCer pool + N-acetylgalactosamine  (cytosol)
   Genes: HEXB or HEXD or HEXA

25. MAR00849, EC 2.4.99.9
   CMP-N-acetylneuraminate + GA2 => CMP + GM2 + H+  (cytosol)
   Genes: ST6GALNAC2 or ST3GAL5 Closed in the default model.

26. MAR00851, EC 2.4.99.8
   CMP-N-acetylneuraminate + GM2 => CMP + GD2 + H+  (cytosol)
   Genes: ST8SIA1 Closed in the default model.

27. MAR00843, EC 2.4.1.62
   GD2 + UDP-galactose => GD1b + H+ + UDP  (cytosol)
   Genes: B3GALT4 Closed in the default model.

28. MAR00841, EC 2.4.99.8
   CMP-N-acetylneuraminate + GM3 => CMP + GD3 + H+  (cytosol)
   Genes: ST8SIA1 Closed in the default model.

29. MAR00842, EC 2.4.1.92
   GD3 + UDP-N-acetyl-D-galactosamine => GD2 + H+ + UDP  (cytosol)
   Genes: B4GALNT1 Closed in the default model.

30. MAR00855, EC 2.4.99.8, 2.4.99.-
   CMP-N-acetylneuraminate + GD3 => CMP + GT3 + H+  (cytosol)
   Genes: ST8SIA5 or ST8SIA1 Closed in the default model.

31. MAR00819, EC 3.2.1.23
   GA1 + H2O => GA2 + galactose  (cytosol)
   Genes: LCT and GLB1L and GLB1 and TMPPE Closed in the default model.

32. MAR00820, EC 2.4.99.9
   CMP-N-acetylneuraminate + GA1 => CMP + GM1 + H+  (cytosol)
   Genes: ST3GAL5